KBase model GCF_000024565.1: Fatty Acid Degradation
Organism: Streptobacillus moniliformis DSM 12112
4 reactions and 1 gene.
The model file names no subsystems; reactions are grouped by the subsystem or pathway that their identifiers have in BiGG, VMH, KEGG or MetaCyc, so a group may be only a fragment of its pathway.

- 2 Acetyl-CoA ⇌ CoA + Acetoacetyl-CoA in the cytosol. Acetyl-CoA:acetyl-CoA C-acetyltransferase (EC 2.3.1.9), encoded by SMON_RS06575 or SMON_RS06575. KEGG R00238.
- 8 NADH + 9 Acetyl-CoA + 7 H2O2 + 9 H+ → 8 H2O + 8 NAD + 7 O2 + 8 CoA + Octadecenoyl-CoA in the cytosol. Fatty acid oxidation (double bond on odd num. carbon), peroxisomal, no gene assigned.
- 6 NADH + 7 Acetyl-CoA + 5 H2O2 + 7 H+ → 6 H2O + 6 NAD + 5 O2 + 6 CoA + Tetradecenoyl-CoA in the cytosol. Fatty acid oxidation (double bond on odd num. carbon), peroxisomal, no gene assigned.
- 7 NADH + 8 Acetyl-CoA + 6 H2O2 + 8 H+ → 7 H2O + 7 NAD + 6 O2 + 7 CoA + Hexadecenoyl-CoA in the cytosol. Fatty acid oxidation (double bond on odd num. carbon), peroxisomal, no gene assigned.